# Metabolic pathways - Theobroma cacao (cacao) (part 12 of 14)
KEGG pathway tcc01100
Organism: Theobroma cacao (cacao) (Eukaryotes > Plants > Eudicots > Mallow family)
Derived from the reference map by orthology, which does not show that the pathway is active here.

Further reactions
- Naringenin <=> Naringenin 7-O-beta-D-glucoside. Naringenin 7-O-beta-D-glucoside + H2O <=> Naringenin + beta-D-Glucose (R13081, EC 3.2.1.21). Catalysed by beta-glucosidase: 108662268, 18586899, 18590154, 18590155, 18590539, 18590540, 18599843; beta-glucosidase: 18593867, 18597114, 18597115, 18597116, 18601929, 18601935, 18604248, 18611915.
- Apigenin <=> Luteolin. Apigenin + [Reduced NADPH---hemoprotein reductase] + Oxygen <=> Luteolin + [Oxidized NADPH---hemoprotein reductase] + H2O (R06537, EC 1.14.14.82). Catalysed by flavonoid 3'-monooxygenase: TT7.
- Apigenin <=> Naringenin. Naringenin + [Reduced NADPH---hemoprotein reductase] + Oxygen <=> Apigenin + [Oxidized NADPH---hemoprotein reductase] + 2 H2O (R12278, EC 1.14.19.76). Catalysed by flavone synthase II: 18593008, 18593084.
- Tyramine <=> 4-Hydroxyphenylacetaldehyde. Tyramine + H2O + Oxygen <=> 4-Hydroxyphenylacetaldehyde + Ammonia + Hydrogen peroxide (R02382, EC 1.4.3.21). Catalysed by primary-amine oxidase: LOC18602967, LOC18602968, LOC18602973, LOC18602974, LOC18603984, LOC18606349, LOC18606350, LOC18609545.
- Very-long-chain acyl-CoA <=> Very-long-chain trans-2,3-dehydroacyl-CoA. Very-long-chain acyl-CoA + NADP+ <=> Very-long-chain trans-2,3-dehydroacyl-CoA + NADPH + H+ (R10828, EC 1.3.1.93). Catalysed by very-long-chain enoyl-CoA reductase: CER10 (18586099).
- 1,3-Diaminopropane <=> 3-Aminopropanal. 1,3-Diaminopropane + Oxygen + H2O <=> 3-Aminopropanal + Ammonia + Hydrogen peroxide (R03139, EC 1.4.3.21). Catalysed by primary-amine oxidase: LOC18602967, LOC18602968, LOC18602973, LOC18602974, LOC18603984, LOC18606349, LOC18606350, LOC18609545.
- (S)-4-Hydroxymandelonitrile <=> Dhurrin. Dhurrin + H2O <=> (S)-4-Hydroxymandelonitrile + beta-D-Glucose (R10035, EC 3.2.1.21). Catalysed by beta-glucosidase: LOC18589678, LOC18589723, BGLU41, LOC18598500, LOC18599263, LOC18605069, LOC18610277, BGLU40, LOC18613553, LOC18613554; beta-glucosidase: 108662268, 18586899, 18590154, 18590155, 18590539, 18590540, 18599843; beta-glucosidase: 18593867, 18597114, 18597115, 18597116, 18601929, 18601935, 18604248, 18611915.
- Sphinganine <=> Sphinganine 1-phosphate. ATP + Sphinganine <=> ADP + Sphinganine 1-phosphate (R02976, EC 2.7.1.91). Catalysed by sphingosine kinase: SPHK1.
- Sphinganine 1-phosphate <=> Ethanolamine phosphate. Sphinganine 1-phosphate <=> Ethanolamine phosphate + Hexadecanal (R02464, EC 4.1.2.27). Catalysed by sphinganine-1-phosphate aldolase: DPL1.
- Sphinganine <=> Dihydroceramide. Dihydroceramide + H2O <=> Fatty acid + Sphinganine (R06518, EC 3.5.1.23). Catalysed by dihydroceramidase: ATCES1 (18597263), LOC18602684 (18602684); neutral ceramidase: 18590562, 18597615.
- Dihydroceramide <=> Phytoceramide. Dihydroceramide + 2 Ferrocytochrome b5 + Oxygen + 2 H+ <=> Phytoceramide + 2 Ferricytochrome b5 + H2O (R06526, EC 1.14.18.5). Catalysed by sphinganine C4-monooxygenase: 18593089, 18610411, 18610412, 18610413, 18610417.
- Sphinganine <=> Phytosphingosine. Sphinganine + 2 Ferrocytochrome b5 + Oxygen + 2 H+ <=> Phytosphingosine + 2 Ferricytochrome b5 + H2O (R06525, EC 1.14.18.5). Catalysed by sphinganine C4-monooxygenase: 18593089, 18610411, 18610412, 18610413, 18610417.
- Phytosphingosine <=> Phytoceramide. Phytoceramide + H2O <=> Fatty acid + Phytosphingosine (R06528, EC 3.5.1.23). Catalysed by neutral ceramidase: 18590562, 18597615.
- N-Acylsphingosine <=> Ceramide 1-phosphate. ATP + N-Acylsphingosine <=> ADP + Ceramide 1-phosphate (R01495, EC 2.7.1.138). Catalysed by ceramide kinase: ACD5 (18605306).
- N-Acylsphingosine <=> Sphingosine. Acyl-CoA + Sphingosine <=> CoA + N-Acylsphingosine (R01496, EC 2.3.1.291, 2.3.1.297). Catalysed by very-long-chain ceramide synthase: 18604938, 18610126; ceramide synthase: LOH2.
- N-Acylsphingosine <=> Glucosylceramide. Glucosylceramide + H2O <=> D-Glucose + N-Acylsphingosine (R01498, EC 3.2.1.45). Catalysed by non-lysosomal glucosylceramidase: 18592889, 18602754, 18607106.
- S-(Hydroxymethyl)glutathione <=> S-Formylglutathione. S-(Hydroxymethyl)glutathione + NAD+ <=> S-Formylglutathione + NADH + H+ (R06983, EC 1.1.1.284). Catalysed by S-(hydroxymethyl)glutathione dehydrogenase / alcohol dehydrogenase: 18591658, 18592120, 18599592, 18599593, HOT5.
- S-Formylglutathione <=> Formate. S-Formylglutathione + H2O <=> Formate + Glutathione (R00527, EC 3.1.2.12). Catalysed by S-formylglutathione hydrolase: SFGH (18598871).
- (GlcNAc)2 (Man)5 (Asn)1 <=> (GlcNAc)3 (Man)5 (Asn)1. UDP-N-acetyl-D-glucosamine + G00012 <=> UDP + G00013 (R05983, EC 2.4.1.101). Catalysed by alpha-1,3-mannosyl-glycoprotein beta-1,2-N-acetylglucosaminyltransferase: CGL1 (18608364).
- D-Galacturonate <=> 1-Phospho-alpha-D-galacturonate. ATP + D-Galacturonate <=> ADP + 1-Phospho-alpha-D-galacturonate (R01980, EC 2.7.1.44). Catalysed by galacturonokinase: GALAK (18589436).
- Molybdoenzyme molybdenum cofactor <=> Thio-molybdenum cofactor. Molybdoenzyme molybdenum cofactor + L-Cysteine + Reduced acceptor + H+ <=> Thio-molybdenum cofactor + L-Alanine + H2O + Acceptor (R11583, EC 2.8.1.9). Catalysed by molybdenum cofactor sulfurtransferase: ABA3 (18594558).
- Dopamine <=> 3,4-Dihydroxyphenylacetaldehyde. Dopamine + H2O + Oxygen <=> 3,4-Dihydroxyphenylacetaldehyde + Ammonia + Hydrogen peroxide (R04300, EC 1.4.3.21). Catalysed by primary-amine oxidase: LOC18602967, LOC18602968, LOC18602973, LOC18602974, LOC18603984, LOC18606349, LOC18606350, LOC18609545.
- gamma-L-Glutamyl-L-cysteine <=> 5-Oxoproline + L-Cysteine (R02743, EC 4.3.2.9). Catalysed by gamma-glutamylcyclotransferase, plant: 18587580, 18587748, 18592315.
- 5-Oxoproline <=> L-Glutamate. ATP + 5-Oxoproline + 2 H2O <=> ADP + Orthophosphate + L-Glutamate (R00251, EC 3.5.2.9). Catalysed by 5-oxoprolinase (ATP-hydrolysing): OXP1 (18608444).
- Propanoate <=> Propanoyl-CoA. ATP + Propanoate + CoA <=> AMP + Diphosphate + Propanoyl-CoA (R00925, EC 6.2.1.1). Catalysed by acetyl-CoA synthetase: ACS.
- D-Tagatose 6-phosphate <=> D-Tagatose 1,6-bisphosphate. D-Tagatose 6-phosphate + ATP <=> D-Tagatose 1,6-bisphosphate + ADP (R03236, EC 2.7.1.11). Catalysed by 6-phosphofructokinase 1: PFK6, 18588475, 18596042, PFK2, PFK4, PFK5.
- D-Tagatose 6-phosphate <=> D-Tagatose 1,6-bisphosphate. CTP + D-Tagatose 6-phosphate <=> CDP + D-Tagatose 1,6-bisphosphate (R03237, EC 2.7.1.11). Catalysed by 6-phosphofructokinase 1: PFK6, 18588475, 18596042, PFK2, PFK4, PFK5.
- D-Tagatose 6-phosphate <=> D-Tagatose 1,6-bisphosphate. UTP + D-Tagatose 6-phosphate <=> UDP + D-Tagatose 1,6-bisphosphate (R03238, EC 2.7.1.11). Catalysed by 6-phosphofructokinase 1: PFK6, 18588475, 18596042, PFK2, PFK4, PFK5.
- D-Tagatose 6-phosphate <=> D-Tagatose 1,6-bisphosphate. ITP + D-Tagatose 6-phosphate <=> IDP + D-Tagatose 1,6-bisphosphate (R03239, EC 2.7.1.11). Catalysed by 6-phosphofructokinase 1: PFK6, 18588475, 18596042, PFK2, PFK4, PFK5.
- D-myo-Inositol 1,4,5-trisphosphate <=> 1D-myo-Inositol 1,4-bisphosphate. D-myo-Inositol 1,4,5-trisphosphate + H2O <=> 1D-myo-Inositol 1,4-bisphosphate + Orthophosphate (R03394, EC 3.1.3.56). Catalysed by type I inositol polyphosphate 5-phosphatase IP5P1/2: IP5PII.
- 1D-myo-Inositol 1,4-bisphosphate <=> myo-Inositol 4-phosphate. 1D-myo-Inositol 1,4-bisphosphate + H2O <=> myo-Inositol 4-phosphate + Orthophosphate (R03393, EC 3.1.3.57). Catalysed by 3'(2'), 5'-bisphosphate nucleotidase / inositol polyphosphate 1-phosphatase: LOC18611884.
- myo-Inositol 4-phosphate <=> myo-Inositol. myo-Inositol 4-phosphate + H2O <=> myo-Inositol + Orthophosphate (R01186, EC 3.1.3.25). Catalysed by myo-inositol-1(or 4)-monophosphatase: IMPL1; inositol-phosphate phosphatase / L-galactose 1-phosphate phosphatase: VTC4; inositol-phosphate phosphatase / L-galactose 1-phosphate phosphatase / histidinol-phosphatase: IMPL2.
- D-myo-Inositol 1,4,5-trisphosphate <=> 1D-myo-Inositol 1,3,4,5-tetrakisphosphate. 1D-myo-Inositol 1,3,4,5-tetrakisphosphate + H2O <=> D-myo-Inositol 1,4,5-trisphosphate + Orthophosphate (R03434, EC 3.1.3.62). Catalysed by multiple inositol-polyphosphate phosphatase / 2,3-bisphosphoglycerate 3-phosphatase: LOC18585803.
- 1D-myo-Inositol 1,3,4,5-tetrakisphosphate <=> 1D-myo-Inositol 1,3,4-trisphosphate. ATP + 1D-myo-Inositol 1,3,4-trisphosphate <=> ADP + 1D-myo-Inositol 1,3,4,5-tetrakisphosphate (R03428, EC 2.7.1.159). Catalysed by inositol-1,3,4-trisphosphate 5/6-kinase / inositol-tetrakisphosphate 1-kinase: LOC18591899, LOC18599545, LOC18606781, LOC18608125; inositol-1,3,4-trisphosphate 5/6-kinase: ITPK4.
- D-myo-Inositol 1,4,5-trisphosphate <=> 1D-myo-Inositol 1,4,5,6-tetrakisphosphate. ATP + D-myo-Inositol 1,4,5-trisphosphate <=> ADP + 1D-myo-Inositol 1,4,5,6-tetrakisphosphate (R05800, EC 2.7.1.151). Catalysed by inositol-polyphosphate multikinase: IPK2A.
- 1D-myo-Inositol 1,4,5,6-tetrakisphosphate <=> 1D-myo-Inositol 1,3,4,5,6-pentakisphosphate. ATP + 1D-myo-Inositol 1,4,5,6-tetrakisphosphate <=> ADP + 1D-myo-Inositol 1,3,4,5,6-pentakisphosphate (R05801, EC 2.7.1.151). Catalysed by inositol-polyphosphate multikinase: IPK2A.
- 1D-myo-Inositol 3-phosphate <=> myo-Inositol. ATP + myo-Inositol <=> ADP + 1D-myo-Inositol 3-phosphate (R07279, EC 2.7.1.64). Catalysed by 1D-myo-inositol 3-kinase: MIK (18590498).
- Agmatine <=> N-Carbamoylputrescine. Agmatine + H2O <=> N-Carbamoylputrescine + Ammonia (R01416, EC 3.5.3.12). Catalysed by agmatine deiminase: EMB1873 (18604942).
- N-Carbamoylputrescine <=> Putrescine. N-Carbamoylputrescine + H2O <=> Putrescine + CO2 + Ammonia (R01152, EC 3.5.1.53). Catalysed by N-carbamoylputrescine amidase: NLP1 (18590299).
- 4-Aminobutyraldehyde <=> 4-Aminobutanoate. 4-Aminobutyraldehyde + NADP+ + H2O <=> 4-Aminobutanoate + NADPH + H+ (R01986, EC 1.2.1.3). Catalysed by aldehyde dehydrogenase (NAD+): 18589829, ALDH3H1, 18600736, ALDH22A1, ALDH2B4, 18609398, ALDH3F1, 18611954; aldehyde dehydrogenase family 7 member A1: ALDH7B4.
- 4-Aminobutyraldehyde <=> 4-Aminobutanoate. 4-Aminobutyraldehyde + NAD+ + H2O <=> 4-Aminobutanoate + NADH + H+ (R02549, EC 1.2.1.3). Catalysed by aldehyde dehydrogenase (NAD+): 18589829, ALDH3H1, 18600736, ALDH22A1, ALDH2B4, 18609398, ALDH3F1, 18611954; aldehyde dehydrogenase family 7 member A1: ALDH7B4.
- N-Methylputrescine <=> 1-Methylpyrrolinium. N-Methylputrescine + Oxygen + H+ <=> 1-Methylpyrrolinium + Hydrogen peroxide + Ammonia (R04027, EC 1.4.3.21). Catalysed by primary-amine oxidase: LOC18602967, LOC18602968, LOC18602973, LOC18602974, LOC18603984, LOC18606349, LOC18606350, LOC18609545.
- Spermidine <=> 1,3-Diaminopropane + 4-Aminobutyraldehyde. Spermidine + Oxygen + H2O <=> 1,3-Diaminopropane + 4-Aminobutyraldehyde + Hydrogen peroxide (R01914, EC 1.5.3.14). Catalysed by polyamine oxidase: PAO1.
- Spermidine <=> Putrescine. Spermidine + Oxygen + H2O <=> Putrescine + 3-Aminopropanal + Hydrogen peroxide (R09077, EC 1.5.3.17). Catalysed by polyamine oxidase: 18612191.
- 3,4-Dihydroxymandelaldehyde <=> 3,4-Dihydroxyphenylethyleneglycol. 3,4-Dihydroxyphenylethyleneglycol + NAD+ <=> 3,4-Dihydroxymandelaldehyde + NADH + H+ (R04880, EC 1.1.1.1). Catalysed by alcohol dehydrogenase: 18599349, 18605954; S-(hydroxymethyl)glutathione dehydrogenase / alcohol dehydrogenase: 18591658, 18592120, 18599592, 18599593, HOT5; alcohol dehydrogenase class-P: 18599349, 18605954, 18592528, ADH1 (18592532), 18592534, 18611829, 18611831.
- L-Glutamate 5-semialdehyde <=> L-Glutamate. L-Glutamate 5-semialdehyde + NAD+ + H2O <=> L-Glutamate + NADH + H+ (R00245, EC 1.2.1.88). Catalysed by 1-pyrroline-5-carboxylate dehydrogenase: ALDH12A1.
- 3'-Phosphoadenylyl sulfate <=> Adenylyl sulfate. 3'-Phosphoadenylyl sulfate + H2O <=> Adenylyl sulfate + Orthophosphate (R00508, EC 3.1.3.7). Catalysed by 3'(2'), 5'-bisphosphate nucleotidase: HL (18593851), 18596926, 18596974; 3'(2'), 5'-bisphosphate nucleotidase / inositol polyphosphate 1-phosphatase: LOC18611884.
- alpha-D-Galactose 1-phosphate <=> UDP-alpha-D-galactose. UTP + alpha-D-Galactose 1-phosphate <=> Diphosphate + UDP-alpha-D-galactose (R00502, EC 2.7.7.64). Catalysed by UDP-sugar pyrophosphorylase: USP.
- UDP-L-arabinose <=> UDP-L-arabinofuranose (R09009, EC 5.4.99.30). Catalysed by reversibly glycosylated polypeptide / UDP-arabinopyranose mutase: 18599422, RGP1 (18601742), 18604875, 18610218.
- Arabinan <=> L-Arabinose. Arabinan + H2O <=> Arabinan + L-Arabinose (R01762, EC 3.2.1.55). Catalysed by alpha-L-arabinofuranosidase: 18598711.
- UDP-D-galacturonate <=> Pectin. n UDP-D-galacturonate <=> n UDP + Pectin (R05191, EC 2.4.1.43). Catalysed by alpha-1,4-galacturonosyltransferase: GAUT4 (18597372), GAUT7 (18601302), GAUT9 (18601813), GAUT11 (18604887), GAUT3 (18608349), GAUT10 (18608637), QUA1 (18612721), GAUT6 (18613227), GAUT1 (18614253).
- Lactose <=> alpha-D-Glucose + D-Galactose. Lactose + H2O <=> alpha-D-Glucose + D-Galactose (R01678, EC 3.2.1.23). Catalysed by beta-galactosidase: 18587232; beta-galactosidase: BGAL17.
- UDP-alpha-D-galactose <=> alpha-D-Galactosyl-(1->3)-1D-myo-inositol. UDP-alpha-D-galactose + myo-Inositol <=> UDP + alpha-D-Galactosyl-(1->3)-1D-myo-inositol (R01192, EC 2.4.1.123). Catalysed by inositol 3-alpha-galactosyltransferase: 18600605, 18603717, 18603718, GOLS4 (18609481), GOLS1 (18613754).
- alpha-D-Galactosyl-(1->3)-1D-myo-inositol <=> Raffinose. alpha-D-Galactosyl-(1->3)-1D-myo-inositol + Sucrose <=> myo-Inositol + Raffinose (R02411, EC 2.4.1.82). Catalysed by raffinose synthase: DIN10 (18588813), 18593193, 18593200, SIP2 (18598978), 18600813, 18604016.
- Raffinose <=> Sucrose. Raffinose + H2O <=> D-Galactose + Sucrose (R01103, EC 3.2.1.22). Catalysed by alpha-galactosidase: LOC18587492 (18587492), LOC18595303 (18595303), LOC18596902 (18596902), LOC18604425 (18604425), LOC18608411 (18608411), AGAL1 (18608418).
- Raffinose <=> Melibiose. Raffinose + H2O <=> Melibiose + D-Fructose (R02410, EC 3.2.1.26). Catalysed by beta-fructofuranosidase: 18596139, 18598274, 18598279, 18605362, 18606313; beta-fructofuranosidase: LOC18586692, LOC18590369, LOC18591554, LOC18592971, A/N-INVA, A/N-INVC, A/N-INVB.
- Melibiose <=> D-Glucose. Melibiose + H2O <=> D-Galactose + D-Glucose (R01101, EC 3.2.1.22). Catalysed by alpha-galactosidase: LOC18587492, LOC18595303, LOC18596902, LOC18604425, LOC18608411, AGAL1.
- Raffinose <=> Stachyose. alpha-D-Galactosyl-(1->3)-1D-myo-inositol + Raffinose <=> myo-Inositol + Stachyose (R03418, EC 2.4.1.67). Catalysed by stachyose synthetase: STS (18613721).
- Stachyose <=> D-Gal alpha 1->6D-Gal alpha 1->6D-Glucose. Stachyose + H2O <=> D-Gal alpha 1->6D-Gal alpha 1->6D-Glucose + D-Fructose (R03635, EC 3.2.1.26). Catalysed by beta-fructofuranosidase: 18596139, 18598274, 18598279, 18605362, 18606313; beta-fructofuranosidase: LOC18586692, LOC18590369, LOC18591554, LOC18592971, A/N-INVA, A/N-INVC, A/N-INVB.
- D-Gal alpha 1->6D-Gal alpha 1->6D-Glucose <=> D-Galactose. D-Gal alpha 1->6D-Gal alpha 1->6D-Glucose + H2O <=> D-Galactose + Melibiose (R05549, EC 3.2.1.22). Catalysed by alpha-galactosidase: LOC18587492, LOC18595303, LOC18596902, LOC18604425, LOC18608411, AGAL1.
- Raffinose <=> Stachyose. Stachyose + H2O <=> Raffinose + D-Galactose (R03634, EC 3.2.1.22). Catalysed by alpha-galactosidase: LOC18587492, LOC18595303, LOC18596902, LOC18604425, LOC18608411, AGAL1.
- 1-Alkyl-2-acylglycerol <=> 1-Alkyl-2-acylglycerophosphoethanolamine. CDP-ethanolamine + 1-Alkyl-2-acylglycerol <=> CMP + 1-Alkyl-2-acylglycerophosphoethanolamine (R06364, EC 2.7.8.1). Catalysed by ethanolaminephosphotransferase: AAPT1.
- sn-Glycerol 3-phosphate <=> Glycerol. sn-Glycerol 3-phosphate + H2O <=> Glycerol + Orthophosphate (R00841, EC 3.1.3.21). Catalysed by (DL)-glycerol-3-phosphatase: GS1 (18589309).
- sn-Glycerol 3-phosphate <=> Glycerone phosphate. sn-Glycerol 3-phosphate + NAD+ <=> Glycerone phosphate + NADH + H+ (R00842, EC 1.1.1.8). Catalysed by glycerol-3-phosphate dehydrogenase (NAD+): 18585727, GLY1 (18587434), GPDHC1 (18598912), GPDHP (18600884).
- sn-Glycerol 3-phosphate <=> Glycerol. ATP + Glycerol <=> ADP + sn-Glycerol 3-phosphate (R00847, EC 2.7.1.30). Catalysed by glycerol kinase: NHO1 (18595334).
- sn-Glycerol 3-phosphate <=> Glycerone phosphate. sn-Glycerol 3-phosphate + FAD <=> Glycerone phosphate + FADH2 (R00848, EC 1.1.5.3). Catalysed by glycerol-3-phosphate dehydrogenase: SDP6 (18586480).
- 2-Acetyl-1-alkyl-sn-glycero-3-phosphocholine <=> 1-Organyl-2-lyso-sn-glycero-3-phosphocholine. Acetyl-CoA + 1-Organyl-2-lyso-sn-glycero-3-phosphocholine <=> CoA + 2-Acetyl-1-alkyl-sn-glycero-3-phosphocholine (R03437, EC 2.3.1.67). Catalysed by lysophosphatidylcholine acyltransferase / lyso-PAF acetyltransferase: 18591346, 18614249; lysophospholipid acyltransferase: 18595203.
- 1-Organyl-2-lyso-sn-glycero-3-phosphocholine <=> 1-Radyl-2-acyl-sn-glycero-3-phosphocholine. Acyl-CoA + 1-Organyl-2-lyso-sn-glycero-3-phosphocholine <=> CoA + 1-Radyl-2-acyl-sn-glycero-3-phosphocholine (R03438, EC 2.3.1.23). Catalysed by lysophosphatidylcholine acyltransferase / lyso-PAF acetyltransferase: 18591346, 18614249.
- 1-Organyl-2-lyso-sn-glycero-3-phosphocholine <=> 1-Radyl-2-acyl-sn-glycero-3-phosphocholine. 1-Radyl-2-acyl-sn-glycero-3-phosphocholine + H2O <=> 1-Organyl-2-lyso-sn-glycero-3-phosphocholine + Carboxylate (R07387, EC 3.1.1.4). Catalysed by secretory phospholipase A2: PLA2-ALPHA; TAG lipase / steryl ester hydrolase / phospholipase A2 / LPA acyltransferase: 18598820.
- 1,2-Diacyl-sn-glycerol <=> Phosphatidate. ATP + 1,2-Diacyl-sn-glycerol <=> ADP + Phosphatidate (R02240, EC 2.7.1.107). Catalysed by diacylglycerol kinase (ATP): DGK4 (18589123), 18593804, DGK1 (18604795), 18608614.
- 1,2-Diacyl-3-beta-D-galactosyl-sn-glycerol <=> 1,2-Diacyl-sn-glycerol. UDP-alpha-D-galactose + 1,2-Diacyl-sn-glycerol <=> UDP + 1,2-Diacyl-3-beta-D-galactosyl-sn-glycerol (R02691, EC 2.4.1.46). Catalysed by 1,2-diacylglycerol 3-beta-galactosyltransferase: MGD1 (18587678), MGD2 (18588847).
- 1,2-Diacyl-sn-glycerol <=> Triacylglycerol. Phospholipid + 1,2-Diacyl-sn-glycerol <=> Lysophospholipid + Triacylglycerol (R05333, EC 2.3.1.158). Catalysed by phospholipid:diacylglycerol acyltransferase: LOC18588322 (18588322), LOC18590424 (18590424), LOC18596196 (18596196).
- 1,2-Diacyl-3-beta-D-galactosyl-sn-glycerol <=> Digalactosyl-diacylglycerol. 1,2-Diacyl-3-beta-D-galactosyl-sn-glycerol + UDP-alpha-D-galactose <=> Digalactosyl-diacylglycerol + UDP (R04469, EC 2.4.1.241). Catalysed by digalactosyldiacylglycerol synthase: DGD1 (18598403), DGD2 (18614197).
- 1,2-Diacyl-3-beta-D-galactosyl-sn-glycerol <=> 1,2-Diacyl-3-O-[beta-D-galactosyl-(1->6)-beta-D-galactosyl]-sn-glycerol. 2 1,2-Diacyl-3-beta-D-galactosyl-sn-glycerol <=> 1,2-Diacyl-3-O-[beta-D-galactosyl-(1->6)-beta-D-galactosyl]-sn-glycerol + 1,2-Diacyl-sn-glycerol (R04472, EC 2.4.1.184). Catalysed by galactolipid galactosyltransferase: SFR2 (18603707).
- (6E)-8-Hydroxygeraniol <=> (6E)-8-Oxogeranial. (6E)-8-Hydroxygeraniol + 2 NADP+ <=> (6E)-8-Oxogeranial + 2 NADPH + 2 H+ (R08499, EC 1.1.1.324). Catalysed by 8-hydroxygeraniol dehydrogenase: CAD6 (18611427), 18611430.
- delta-Carotene <=> epsilon-Carotene (R07840, EC 5.5.1.18). Catalysed by lycopene epsilon-cyclase: LUT2.
- 3-(Methylthio)propanoate <=> 1,2-Dihydroxy-5-(methylthio)pent-1-en-3-one. 1,2-Dihydroxy-5-(methylthio)pent-1-en-3-one + Oxygen <=> 3-(Methylthio)propanoate + Formate + CO (R07363, EC 1.13.11.53). Catalysed by 1,2-dihydroxy-3-keto-5-methylthiopentene dioxygenase: 18603053, 18603054.
- Phytic acid <=> 1-Diphosinositol pentakisphosphate. ATP + Phytic acid <=> ADP + 1-Diphosinositol pentakisphosphate (R05799, EC 2.7.4.24). Catalysed by inositol-hexakisphosphate/diphosphoinositol-pentakisphosphate 1-kinase: 18601431.
- 5-PP-InsP5 <=> 1D-myo-Inositol 1,5-bis(diphosphate) 2,3,4,6-tetrakisphosphate. ATP + 5-PP-InsP5 <=> ADP + 1D-myo-Inositol 1,5-bis(diphosphate) 2,3,4,6-tetrakisphosphate (R08964, EC 2.7.4.24). Catalysed by inositol-hexakisphosphate/diphosphoinositol-pentakisphosphate 1-kinase: 18601431.
- Pelargonidin <=> Pelargonidin 3-O-glucoside + UDP. Pelargonidin + UDP-glucose <=> Pelargonidin 3-O-glucoside + UDP (R06534, EC 2.4.1.115). Catalysed by anthocyanidin 3-O-glucosyltransferase: 18599492, 18599494.
- Lactosylceramide <=> Globotriaosylceramide. H2O + Globotriaosylceramide <=> D-Galactose + Lactosylceramide (R05961, EC 3.2.1.22). Catalysed by alpha-galactosidase: LOC18587492, LOC18595303, LOC18596902, LOC18604425, LOC18608411, AGAL1.
- Globotriaosylceramide <=> Globoside. H2O + Globoside <=> N-Acetyl-D-galactosamine + Globotriaosylceramide (R05963, EC 3.2.1.52). Catalysed by hexosaminidase: HEXO1, HEXO3, HEXO2.
- Globoside <=> IV4-alpha-Gal-Gb4Cer. UDP-D-galactose + Globoside <=> UDP + IV4-alpha-Gal-Gb4Cer (R11376, EC 2.4.1.228). Catalysed by lactosylceramide 4-alpha-galactosyltransferase: 18596888, 18597570, 18597572, 18597573.
- NORint <=> NOR2 antigen. UDP-D-galactose + NORint <=> UDP + NOR2 antigen (R11377, EC 2.4.1.228). Catalysed by lactosylceramide 4-alpha-galactosyltransferase: 18596888, 18597570, 18597572, 18597573.
- GM2 <=> GM1. GM1 + H2O <=> GM2 + D-Galactose (R06010, EC 3.2.1.23). Catalysed by beta-galactosidase: BGAL17.
- GM3 <=> GM2. GM2 + H2O <=> GM3 + N-Acetyl-D-galactosamine (R06004, EC 3.2.1.52). Catalysed by hexosaminidase: HEXO1, HEXO3, HEXO2.
- Pectate <=> D-Galacturonate. Pectate + H2O <=> D-Galacturonate + Pectate (R01982, EC 3.2.1.15, 3.2.1.67). Catalysed by polygalacturonase: 18587806, 18588755, 18591692, 18595239, 18597408, 18597409, 18597410, 18598975, 18600781, 18601444, 18602746, QRT2; galacturan 1,4-alpha-galacturonidase: 108661649, 108663973, 18586417, 18586418, 18593389, 18594528, 18603551, 18603552, 18608380, 18609518, 18612414, 18612416, 18613601.
- Pectate <=> 4-(4-Deoxy-alpha-D-gluc-4-enuronosyl)-D-galacturonate. Pectate <=> 4-(4-Deoxy-alpha-D-gluc-4-enuronosyl)-D-galacturonate + Pectate (R02361, EC 4.2.2.2). Catalysed by pectate lyase: LOC18586262 (18586262), LOC18586518 (18586518), LOC18593288 (18593288), LOC18597194 (18597194), LOC18597629 (18597629), LOC18598055 (18598055), LOC18600894 (18600894), LOC18601452 (18601452), LOC18602793 (18602793), LOC18604606 (18604606), LOC18605010 (18605010), LOC18605691 (18605691), LOC18605692 (18605692), LOC18609637 (18609637), LOC18610480 (18610480), LOC18612829 (18612829).
- Phosphatidylethanolamine <=> Phosphatidate. Phosphatidylethanolamine + H2O <=> Ethanolamine + Phosphatidate (R02051, EC 3.1.4.4). Catalysed by phospholipase D1/2: 18587797, 18587798, 18588766, 18591630, PLDALPHA2, PLDEPSILON, 18600515, PLDP1, 18606428, 18607832, PLDDELTA, 18614242; phospholipase D3/4: LOC18587705.
- Phosphatidylethanolamine <=> Phosphatidylserine. Phosphatidylethanolamine + L-Serine <=> Phosphatidylserine + Ethanolamine (R07376, EC 2.7.8.29). Catalysed by phosphatidylserine synthase 2: PSS1 (18609079).
- CDP-diacylglycerol <=> Phosphatidylglycerophosphate. CDP-diacylglycerol + sn-Glycerol 3-phosphate <=> CMP + Phosphatidylglycerophosphate (R01801, EC 2.7.8.5). Catalysed by CDP-diacylglycerol---glycerol-3-phosphate 3-phosphatidyltransferase: PGPS2 (18586302).
- Phosphatidylglycerophosphate <=> Phosphatidylglycerol. Phosphatidylglycerophosphate + H2O <=> Phosphatidylglycerol + Orthophosphate (R02029, EC 3.1.3.27). Catalysed by phosphatidylglycerophosphatase: 18612152.
- CDP-diacylglycerol + Phosphatidylglycerol <=> Cardiolipin. Phosphatidylglycerol + CDP-diacylglycerol <=> Cardiolipin + CMP (R02030, EC 2.7.8.41). Catalysed by cardiolipin synthase (CMP-forming): CLS (18597124).
- D-Glucose 6-phosphate <=> D-Glucose. ATP + D-Glucose <=> ADP + D-Glucose 6-phosphate (R00299, EC 2.7.1.1). Catalysed by hexokinase: 18588505, HKL1, HXK3, 18596028, HKL3.
- D-Glucose 6-phosphate <=> D-Fructose 6-phosphate (R00771, EC 5.3.1.9). Catalysed by glucose-6-phosphate isomerase: 18591368, PGI1.
- D-Glucose 6-phosphate <=> 1D-myo-Inositol 3-phosphate (R07324, EC 5.5.1.4). Catalysed by myo-inositol-1-phosphate synthase: LOC18611610 (18611610).
- Lactosylceramide <=> Glucosylceramide. Lactosylceramide + H2O <=> Glucosylceramide + D-Galactose (R03355, EC 3.2.1.23). Catalysed by beta-galactosidase: 18587232; beta-galactosidase: BGAL17.
- Lactosylceramide sulfate <=> Gangliotriaosylceramide-II3 sulfate. Gangliotriaosylceramide-II3 sulfate + H2O <=> Lactosylceramide sulfate + N-Acetyl-D-galactosamine (R12963, EC 3.2.1.52). Catalysed by hexosaminidase: HEXO1, HEXO3, HEXO2.
- Glutathione <=> Cys-Gly. Glutathione + H2O <=> Cys-Gly + L-Glutamate (R00494, EC 3.4.19.13). Catalysed by gamma-glutamyltranspeptidase / glutathione hydrolase / leukotriene-C4 hydrolase: GGT4 (18588473), GGT1 (18611652).
- Cys-Gly <=> Glycine + L-Cysteine. Cys-Gly + H2O <=> L-Cysteine + Glycine (R00899, EC 3.4.11.1, 3.4.11.2). Catalysed by leucyl aminopeptidase: LOC18587844 (18587844); aminopeptidase N: 18606548.
- Glutathione <=> (5-L-Glutamyl)-L-amino acid. Glutathione + L-Amino acid <=> Cys-Gly + (5-L-Glutamyl)-L-amino acid (R01262, EC 2.3.2.2). Catalysed by gamma-glutamyltranspeptidase / glutathione hydrolase / leukotriene-C4 hydrolase: GGT4, GGT1.
- (5-L-Glutamyl)-L-amino acid <=> 5-Oxoproline. (5-L-Glutamyl)-L-amino acid <=> 5-Oxoproline + L-Amino acid (R03749, EC 4.3.2.9). Catalysed by gamma-glutamylcyclotransferase, plant: 18587580, 18587748, 18592315.
- Glutathione <=> R-S-Glutathione. RX + Glutathione <=> Halide + R-S-Glutathione (R03522, EC 2.5.1.18). Catalysed by glutathione S-transferase: 108660428, 108660439, 108661745, GSTL2 (18586301), 18590600, 18590601, 18592169, 18594542, 18594547, 18597652, 18597654, 18597655, 18597872, 18599368, 18599609, 18599610, 18599702, 18601254, 18601271, 18602835, 18602836, 18602838, 18602839, 18602840, 18602842, 18602843, 18602844, 18602847, 18602848, 18602849, 18602850, 18602851, 18602856, 18603221, 18603222, 18603487, 18604246, 18604669, 18604672, 18604674, 18606508, 18609303, 18609306, 18609308, 18609885, 18610406, 18612216, 18612217, 18613011, 18613012, ATGSTF13 (18613514), 18613515, 18613516, 18613517, 18613518; glutathione dehydrogenase/transferase: 18586245, DHAR3.
- R-S-Glutathione <=> R-S-Cysteinylglycine. R-S-Glutathione + H2O <=> R-S-Cysteinylglycine + L-Glutamate (R03916, EC 2.3.2.2). Catalysed by gamma-glutamyltranspeptidase / glutathione hydrolase / leukotriene-C4 hydrolase: GGT4, GGT1.
- R-S-Cysteinylglycine <=> S-Substituted L-cysteine. R-S-Cysteinylglycine + H2O <=> S-Substituted L-cysteine + Glycine (R04951, EC 3.4.11.1, 3.4.11.2). Catalysed by leucyl aminopeptidase: LOC18587844; aminopeptidase N: 18606548.
- Glutathione disulfide <=> Glutathione. 2 Glutathione + NADP+ <=> Glutathione disulfide + NADPH + H+ (R00115, EC 1.8.1.7). Catalysed by glutathione reductase (NADPH): 18602753, GR (18613230).
- Glutathione disulfide <=> Glutathione. Hydrogen peroxide + 2 Glutathione <=> Glutathione disulfide + 2 H2O (R00274, EC 1.11.1.9). Catalysed by glutathione peroxidase: GPX7 (18587695), GPX3 (18597419), 18606510, 18606511.
- Glutathione disulfide <=> Glutathione. 2 Glutathione + ROOH <=> Glutathione disulfide + H2O + ROH (R12578, EC 1.11.1.27). Catalysed by peroxiredoxin 6: PER1.
